starch synthesis in an organism or community that the file does not name
Subsystem of Model Exported from COBRA Toolbox (emilpaulitz/PCM), a genome-scale metabolic model of an organism or community that the file does not name. It holds 5 reactions and 18 genes.

reaction | equation | compartment | EC | gene rule | PMID
PGM_h: Phosphoglucomutase | beta-D-glucose 6-phosphate <-> Glucose 1-phosphate | chloroplast | 5.4.2.2 | lcl_NC_050096.1_prot_NP_001105405.1_7186 or lcl_NC_050098.1_prot_XP_008675355.1_5382 or lcl_NC_050100.1_prot_NP_001105703.1_913 or lcl_NC_050101.1_prot_XP_020395615.1_1768 or lcl_NC_050101.1_prot_XP_035816183.1_1742 | -
AGPase_h: G1P adenylyltransferase | Adenosine 5-triphosphate + H+, proton + Glucose 1-phosphate -> Diphosphate, Pyrophosphate + ADP-Glucose | chloroplast | 2.7.7.27 | (At1g05610 and At1g27680) or (At1g05610 and At2g21590) or (At1g05610 and At4g39210) or (At1g05610 and lcl_NC_050096.1_prot_NP_001106017.1_7358) or (At1g27680 and (lcl_NC_050096.1_prot_XP_008664734.1_5608 or lcl_NC_050096.1_prot_XP_008664735.1_5609 or lcl_NC_050097.1_prot_NP_001105178.1_4056 or lcl_NC_050099.1_prot_NP_001105038.1_1645 or lcl_NC_050099.1_prot_XP_008677773.1_1646)) or (At2g21590 and (lcl_NC_050096.1_prot_XP_008664734.1_5608 or lcl_NC_050096.1_prot_XP_008664735.1_5609 or lcl_NC_050097.1_prot_NP_001105178.1_4056 or lcl_NC_050099.1_prot_NP_001105038.1_1645 or lcl_NC_050099.1_prot_XP_008677773.1_1646)) or (At4g39210 and (lcl_NC_050096.1_prot_XP_008664734.1_5608 or lcl_NC_050096.1_prot_XP_008664735.1_5609 or lcl_NC_050097.1_prot_NP_001105178.1_4056 or lcl_NC_050099.1_prot_NP_001105038.1_1645 or lcl_NC_050099.1_prot_XP_008677773.1_1646)) or (lcl_NC_050096.1_prot_NP_001106017.1_7358 and (lcl_NC_050096.1_prot_XP_008664734.1_5608 or lcl_NC_050096.1_prot_XP_008664735.1_5609 or lcl_NC_050097.1_prot_NP_001105178.1_4056 or lcl_NC_050099.1_prot_NP_001105038.1_1645 or lcl_NC_050099.1_prot_XP_008677773.1_1646)) | -
StS_h1: starch synthase | H2O, water + ADP-Glucose -> Adenosine 5-diphosphate + H+, proton + Starch, X+1 glucose units | chloroplast | 2.4.1.21 | LOC100136828 or LOC541656 or LOC542481 | -
StS_h2: starch synthase | ADP-Glucose + Starch, X+1 glucose units -> Adenosine 5-diphosphate + H+, proton + Starch, X+2 glucose units | chloroplast | 2.4.1.21 | LOC100136828 or LOC541656 or LOC542481 | -
StS_h3: starch synthase | ADP-Glucose + Starch, X+2 glucose units -> Adenosine 5-diphosphate + H+, proton + Starch, X+3 glucose units | chloroplast | 2.4.1.21 | LOC100136828 or LOC541656 or LOC542481 | -

Genes: lcl_NC_050096.1_prot_NP_001105405.1_7186, lcl_NC_050098.1_prot_XP_008675355.1_5382, lcl_NC_050100.1_prot_NP_001105703.1_913, lcl_NC_050101.1_prot_XP_020395615.1_1768, lcl_NC_050101.1_prot_XP_035816183.1_1742, At1g05610, At1g27680, At2g21590, At4g39210, lcl_NC_050096.1_prot_NP_001106017.1_7358, lcl_NC_050096.1_prot_XP_008664734.1_5608, lcl_NC_050096.1_prot_XP_008664735.1_5609, lcl_NC_050097.1_prot_NP_001105178.1_4056, lcl_NC_050099.1_prot_NP_001105038.1_1645, lcl_NC_050099.1_prot_XP_008677773.1_1646, LOC100136828, LOC541656, LOC542481